One subsystem of AGORA2 Streptococcus agalactiae STIR CD 21, a genome-scale metabolic model of Streptococcus agalactiae STIR CD 21, version 2.01: 23 reactions and 38 genes.

1. aldehyde dehydrogenase (aminoacetaldehyde, nad[c]), EC 1.2.1.3
   Aminoacetaldehyde + H2O + NAD+ <=> Glycine + 2 H+ + NADH  (cytosol)
   Genes: WP_000323650.1

2. acetate kinase, EC 2.7.2.1
   Acetate + ATP <=> Acetyl phosphate + ADP  (cytosol)
   Genes: WP_000047534.1 or SAG0125_RS113345

3. phosphotransacetylase, EC 2.3.1.8
   Acetyl-CoA + phosphate <=> Acetyl phosphate + CoA  (cytosol)
   Genes: SAG0125_RS121420 or WP_032455489.1

4. acetoin dehydrogenase, EC 1.1.1.5
   (R)-Acetoin + NAD+ => Diacetyl + H+ + NADH  (cytosol)
   Genes: SAG0125_RS120600

5. (R)-Acetoin racemase
   (R)-Acetoin <=> (S)-Acetoin  (cytosol)
   Genes: WP_000106178.1 or SAG0125_RS114990 or SAG0125_RS114790

6. alcohol dehydrogenase (glycerol), EC 1.1.1.1
   D-Glyceraldehyde + H+ + NADH <=> Glycerol + NAD+  (cytosol)
   Genes: QOR44_RS07990 [WP_001200719.1] or SAG0125_RS116360 or SAG0125_RS116355

7. S lactate acetaldehyde lyase formate forming
   L-lactate => Acetaldehyde + Formate  (cytosol)
   Genes: SAG0125_RS119910

8. acetaldehyde dehydrogenase (acetylating), EC 1.2.1.10
   Acetaldehyde + CoA + NAD+ <=> Acetyl-CoA + H+ + NADH  (cytosol)
   Genes: SAG0125_RS116360

9. Acetyl-CoA:carbon-dioxide ligase (ADP-forming), EC 6.4.1.2
   Acetyl-CoA + Carboxybiotin-carboxyl-carrier protein => Holocarboxylase (biotin covalent bound to Lys residue of apoC) + Malonyl-CoA  (cytosol)
   Genes: SAG0125_RS118225 and SAG0125_RS118230

10. L-Lactate dehydrogenase, irreversible
   2 Ferricytochrome c + L-lactate => 2 Ferrocytochrome C + 2 H+ + Pyruvate  (cytosol)
   Genes: QOR44_RS04470 [WP_000127487.1] or WP_000197055.1 or SAG0125_RS117875 or SAG0125_RS112960

11. 2-aceto-2-hydroxybutanoate synthase, EC 2.2.1.6
   2-Oxobutanoate + H+ + Pyruvate => (S)-2-Aceto-2-hydroxybutanoate + CO2  (cytosol)
   Genes: alsS [WP_000140344.1]

12. D-Lactate Dehydrogenase, EC 1.1.1.28
   D-lactate + NAD+ <=> H+ + NADH + Pyruvate  (cytosol)
   Genes: SAG0125_RS119115 or SAG0125_RS119115

13. pyruvate formate lyase, EC 2.3.1.54
   CoA + Pyruvate => Acetyl-CoA + Formate  (cytosol)
   Genes: (SAG0125_RS116920 or SAG0125_RS116110) or (SAG0125_RS114135 or SAG0125_RS116890)

14. L-Lactate dehydrogenase (ubiquinone), EC 1.1.2.3
   L-lactate + Ubiquinone-8 => Pyruvate + Ubiquinol-8  (cytosol)
   Genes: QOR44_RS04470 [WP_000127487.1] or WP_000197055.1 or SAG0125_RS117875 or SAG0125_RS112960

15. L-Lactate dehydrogenase (menaquinone), EC 1.1.2.3
   L-lactate + Menaquinone 8 => Menaquinol 8 + Pyruvate  (cytosol)
   Genes: SAG0125_RS112960 or SAG0125_RS117875 or WP_000197055.1 or QOR44_RS04470 [WP_000127487.1]

16. Malic Enzyme (NADP), EC 1.1.1.40
   L-malate + NADP+ => CO2 + NADPH + Pyruvate  (cytosol)
   Genes: SAG0125_RS115585

17. phosphoenolpyruvate carboxylase, reversible, EC 4.1.1.31
   H+ + Oxaloacetate + phosphate <=> CO2 + H2O + Phosphoenolpyruvate  (cytosol)
   Genes: SAG0125_RS118405 or WP_000019270.1

18. Dihydroxyacetone phosphotransferase, EC 2.7.1.121
   glycerone + Phosphoenolpyruvate => Dihydroxyacetone phosphate + Pyruvate  (cytosol)
   Genes: SAG0125_RS120260 or SAG0125_RS120260 or SAG0125_RS120255 or SAG0125_RS120250

19. Pyrophosphate:acetate phosphotransferase
   Acetate + Diphosphate => Acetyl phosphate + phosphate  (cytosol)
   Genes: SAG0125_RS116020 or SAG0125_RS115725 or arcC [WP_001074357.1] or WP_000237846.1

20. D-Lactate dehydrogenase irreversible, EC 1.1.2.4, 1.1.2.5
   2 Ferricytochrome c + D-lactate => 2 Ferrocytochrome C + 2 H+ + Pyruvate  (cytosol)
   Genes: SAG0125_RS119115

21. Hydroxyacylglutathione Hydrolase, EC 3.1.2.6
   H2O + (R)-S-lactoylglutathionate(1-) => Reduced glutathione + H+ + D-lactate  (cytosol)
   Genes: SAG0125_RS120605

22. Lactoylglutathione Lyase, EC 4.4.1.5
   Reduced glutathione + methylglyoxal => (R)-S-lactoylglutathionate(1-)  (cytosol)
   Genes: SAG0125_RS117140 or gloA [WP_001116199.1]

23. D-lactate dehydrogenase, EC 1.1.2.4
   D-lactate + Ubiquinone-8 => Pyruvate + Ubiquinol-8  (cytosol)
   Genes: SAG0125_RS119115

Subsystem: Pyruvate metabolism